# Aminoacyl-tRNA biosynthesis - Borreliella garinii SZ
KEGG pathway bgs00970
Organism: Borreliella garinii SZ (Prokaryotes > Bacteria > Spirochaetota > Borreliella)
Projected from a reference pathway through KEGG orthologs, so not all of it need apply to this organism.
Class: Genetic Information Processing > Translation

Reactions
L-Tyrosine => L-Tyrosyl-tRNA(Tyr). ATP + L-Tyrosine + tRNA(Tyr) <=> AMP + Diphosphate + L-Tyrosyl-tRNA(Tyr) (R02918, EC 6.1.1.1). Catalysed by tyrosyl-tRNA synthetase: X921_02470.
L-Alanine => L-Alanyl-tRNA. ATP + L-Alanine + tRNA(Ala) <=> AMP + Diphosphate + L-Alanyl-tRNA (R03038, EC 6.1.1.7). Catalysed by alanyl-tRNA synthetase: X921_03210.
L-Arginine => L-Arginyl-tRNA(Arg). ATP + L-Arginine + tRNA(Arg) <=> AMP + Diphosphate + L-Arginyl-tRNA(Arg) (R03646, EC 6.1.1.19). Catalysed by arginyl-tRNA synthetase: X921_01305.
L-Asparagine => L-Asparaginyl-tRNA(Asn). ATP + L-Asparagine + tRNA(Asn) <=> AMP + Diphosphate + L-Asparaginyl-tRNA(Asn) (R03648, EC 6.1.1.22). Catalysed by asparaginyl-tRNA synthetase: X921_03815.
L-Asparaginyl-tRNA(Asn) => L-Aspartyl-tRNA(Asn). L-Asparaginyl-tRNA(Asn) + L-Glutamate + Orthophosphate + ADP <=> L-Aspartyl-tRNA(Asn) + L-Glutamine + ATP + H2O (R04212, EC 6.3.5.6). Catalysed by aspartyl-tRNA(Asn)/glutamyl-tRNA(Gln) amidotransferase subunit A: X921_02605; aspartyl-tRNA(Asn)/glutamyl-tRNA(Gln) amidotransferase subunit B: X921_02610; aspartyl-tRNA(Asn)/glutamyl-tRNA(Gln) amidotransferase subunit C: X921_02600.
L-Cysteine => L-Cysteinyl-tRNA(Cys). ATP + L-Cysteine + tRNA(Cys) <=> AMP + Diphosphate + L-Cysteinyl-tRNA(Cys) (R03650, EC 6.1.1.16). Catalysed by cysteinyl-tRNA synthetase: cysS (X921_01280).
Glutaminyl-tRNA => L-Glutamyl-tRNA(Gln). Glutaminyl-tRNA + L-Glutamate + Orthophosphate + ADP <=> L-Glutamyl-tRNA(Gln) + L-Glutamine + ATP + H2O (R03905, EC 6.3.5.7). Catalysed by aspartyl-tRNA(Asn)/glutamyl-tRNA(Gln) amidotransferase subunit A: X921_02605; aspartyl-tRNA(Asn)/glutamyl-tRNA(Gln) amidotransferase subunit B: X921_02610; aspartyl-tRNA(Asn)/glutamyl-tRNA(Gln) amidotransferase subunit C: X921_02600.
Glycine => Glycyl-tRNA(Gly). ATP + Glycine + tRNA(Gly) <=> AMP + Diphosphate + Glycyl-tRNA(Gly) (R03654, EC 6.1.1.14). Catalysed by glycyl-tRNA synthetase: X921_02465.
L-Histidine => L-Histidyl-tRNA(His). ATP + L-Histidine + tRNA(His) <=> AMP + Diphosphate + L-Histidyl-tRNA(His) (R03655, EC 6.1.1.21). Catalysed by histidyl-tRNA synthetase: X921_03640.
L-Isoleucine => L-Isoleucyl-tRNA(Ile). ATP + L-Isoleucine + tRNA(Ile) <=> AMP + Diphosphate + L-Isoleucyl-tRNA(Ile) (R03656, EC 6.1.1.5). Catalysed by isoleucyl-tRNA synthetase: X921_00060.
L-Leucine => L-Leucyl-tRNA. ATP + L-Leucine + tRNA(Leu) <=> AMP + Diphosphate + L-Leucyl-tRNA (R03657, EC 6.1.1.4). Catalysed by leucyl-tRNA synthetase: X921_03045.
L-Lysine => L-Lysyl-tRNA. ATP + L-Lysine + tRNA(Lys) <=> AMP + Diphosphate + L-Lysyl-tRNA (R03658, EC 6.1.1.6). Catalysed by lysyl-tRNA synthetase, class I: X921_00940.
L-Methionine => L-Methionyl-tRNA. ATP + L-Methionine + tRNA(Met) <=> AMP + Diphosphate + L-Methionyl-tRNA (R03659, EC 6.1.1.10). Catalysed by methionyl-tRNA synthetase: X921_01340.
L-Methionyl-tRNA + 10-Formyltetrahydrofolate <=> Tetrahydrofolate + N-Formylmethionyl-tRNA (R03940, EC 2.1.2.9). Catalysed by methionyl-tRNA formyltransferase: X921_03995.
L-Phenylalanine => L-Phenylalanyl-tRNA(Phe). ATP + L-Phenylalanine + tRNA(Phe) <=> AMP + Diphosphate + L-Phenylalanyl-tRNA(Phe) (R03660, EC 6.1.1.20). Catalysed by phenylalanyl-tRNA synthetase alpha chain: pheS (X921_01705); phenylalanyl-tRNA synthetase beta chain: X921_01700.
L-Proline => L-Prolyl-tRNA(Pro). ATP + L-Proline + tRNA(Pro) <=> AMP + Diphosphate + L-Prolyl-tRNA(Pro) (R03661, EC 6.1.1.15). Catalysed by prolyl-tRNA synthetase: X921_02280.
L-Serine => L-Seryl-tRNA(Ser). ATP + L-Serine + tRNA(Ser) <=> AMP + Diphosphate + L-Seryl-tRNA(Ser) (R03662, EC 6.1.1.11). Catalysed by seryl-tRNA synthetase: X921_03175.
L-Threonine => L-Threonyl-tRNA(Thr). ATP + L-Threonine + tRNA(Thr) <=> AMP + Diphosphate + L-Threonyl-tRNA(Thr) (R03663, EC 6.1.1.3). Catalysed by threonyl-tRNA synthetase: X921_00635.
L-Tryptophan => L-Tryptophanyl-tRNA(Trp). ATP + L-Tryptophan + tRNA(Trp) <=> AMP + Diphosphate + L-Tryptophanyl-tRNA(Trp) (R03664, EC 6.1.1.2). Catalysed by tryptophanyl-tRNA synthetase: X921_04285.
L-Valine => L-Valyl-tRNA(Val). ATP + L-Valine + tRNA(Val) <=> AMP + Diphosphate + L-Valyl-tRNA(Val) (R03665, EC 6.1.1.9). Catalysed by valyl-tRNA synthetase: X921_00550.
L-Aspartate => L-Aspartyl-tRNA(Asp). tRNA(Asp) + L-Aspartate + ATP <=> L-Aspartyl-tRNA(Asp) + Diphosphate + AMP (R05577, EC 6.1.1.12). Catalysed by aspartyl-tRNA synthetase: aspS (X921_02045).
L-Glutamate => L-Glutamyl-tRNA(Glu). tRNA(Glu) + L-Glutamate + ATP <=> L-Glutamyl-tRNA(Glu) + Diphosphate + AMP (R05578, EC 6.1.1.17). Catalysed by glutamyl-tRNA synthetase: X921_02460.
L-Serine => L-Seryl-tRNA(Sec). ATP + L-Serine + tRNA(Sec) <=> AMP + Diphosphate + L-Seryl-tRNA(Sec) (R08218, EC 6.1.1.11). Catalysed by seryl-tRNA synthetase: X921_03175.

Other genes on the map
X921_02150: tRNA-Ala [K14218]
X921_00510: tRNA-Arg [K14219]
X921_01225: tRNA-Arg [K14219]
X921_01960: tRNA-Arg [K14219]
X921_01120: tRNA-Asn [K14220]
X921_01085: tRNA-Asp [K14221]
X921_03320: tRNA-Cys [K14222]
X921_00300: tRNA-Gln [K14223]
X921_01215: tRNA-Gly [K14225]
X921_04075: tRNA-Gly [K14225]
X921_01230: tRNA-His [K14226]
X921_02170: tRNA-Ile [K14227]
X921_00440: tRNA-Leu [K14228]
X921_01220: tRNA-Leu [K14228]
X921_01425: tRNA-Leu [K14228]
X921_03050: tRNA-Leu [K14228]
X921_01600: tRNA-Lys [K14229]
X921_01605: tRNA-Lys [K14229]
X921_01150: tRNA-Met [K14230]
X921_01180: tRNA-Met [K14230]
X921_03250: tRNA-Met [K14230]
X921_03295: tRNA-Phe [K14231]
X921_03300: tRNA-Phe [K14231]
X921_00515: tRNA-Pro [K14232]
X921_01955: tRNA-Ser [K14233]
X921_01970: tRNA-Ser [K14233]
X921_01975: tRNA-Ser [K14233]
X921_00695: tRNA-Thr [K14234]
X921_02310: tRNA-Thr [K14234]
X921_02320: tRNA-Trp [K14235]
X921_00690: tRNA-Tyr [K14236]
X921_00790: tRNA-Val [K14237]
